Pentose and glucuronate interconversions in Proteus mirabilis ATCC 29906
Subsystem of AGORA 1.03 Proteus mirabilis ATCC 29906, a genome-scale metabolic model of Proteus mirabilis ATCC 29906. It holds 7 reactions and 9 genes.

- D-ribulose 5-phosphate(2-) <-> D-Arabinose 5-phosphate in the cytosol. arabinose-5-phosphate isomerase (EC 5.3.1.13), encoded by ((g.2021.peg.1320)) or ((g.2021.peg.880)).
- 2-Dehydro-3-deoxy-D-gluconate + ATP -> 2-Dehydro-3-deoxy-D-gluconate 6-phosphate + ADP + proton in the cytosol. 2-dehydro-3-deoxygluconokinase (EC 2.7.1.178, 2.7.1.45), encoded by 525369.4.peg.1047.
- D-ribose <-> D-ribulose in the cytosol. D ribose aldose ketose isomerase, encoded by g.2021.peg.1474.
- ATP + D-ribulose 5-phosphate(2-) <-> ADP + proton + D-Ribulose 1,5-bisphosphate in the cytosol. ATP:D-ribulose-5-phosphate 1-phosphotransferase, encoded by g.2021.peg.1222.
- L-Ribulose 5-phosphate <-> L-Xylulose 5-phosphate in the cytosol. L-ribulose-5-phosphate 3-epimerase, encoded by 525369.4.peg.3162.
- Water + 2 Nicotinamide adenine dinucleotide + UDPglucose <-> 3 proton + 2 Nicotinamide adenine dinucleotide - reduced + UDP-D-glucuronate in the cytosol. UDPglucoseNAD+ oxidoreductase, encoded by g.2021.peg.2589.
- aldehydo-D-xylose <-> D-xylulose in the cytosol. xylose isomerase (EC 5.3.1.5), encoded by ((g.2021.peg.478)) or ((g.2021.peg.1495)).